N-glycan biosynthesis in Saccharomyces cerevisiae S288C
Subsystem of The Consensus Genome-Scale Metabolic Model of Yeast (hongzhonglu/digital_cell_course), a genome-scale metabolic model of Saccharomyces cerevisiae S288C. It holds 11 reactions and 20 genes.

- beta-D-mannosyldiacetylchitobiosyldiphosphodolichol + GDP-alpha-D-mannose + H+ => alpha-D-mannosyl-beta-D-mannosyldiacetylchitobiosyldiphosphodolichol + GDP in the Golgi. alpha 1,2-mannosyltransferase (EC 2.4.1.-), encoded by KTR4 [YBR199W] or KTR3 [YBR205W] or KRE2 [YDR483W] or YUR1 [YJL139C] or KTR2 [YKR061W] or KTR5 [YNL029C] or KTR1 [YOR099W] or KTR6 [YPL053C]. PMID 14752117, 21623372, 8631921, 9020857. model.S(604,171) curated (PR #222)
- dolichyl phosphate [cytoplasm] + GDP-alpha-D-mannose [cytoplasm] => dolichyl D-mannosyl phosphate [endoplasmic reticulum] + GDP [cytoplasm] + H+ [cytoplasm]. dolichyl-phosphate D-mannosyltransferase (EC 2.4.1.83), encoded by DPM1 [YPR183W]. model.S(601,318) curated (PR #222)
- dolichyl D-mannosyl phosphate => dolichyl phosphate + mannan in the endoplasmic reticulum. dolichyl-phosphate-mannose--protein mannosyltransferase (EC 2.4.1.109), encoded by (PMT2 [YAL023C] and PMT1 [YDL095W]) or PMT5 [YDL093W] or PMT4 [YJR143C] or PMT3 [YOR321W]. model.S(602,319) curated (PR #222)
- H+ + H2O + Dolichyl diphosphate <=> dolichyl phosphate + phosphate in the endoplasmic reticulum. Dolichyl-diphosphate phosphohydrolase (EC 3.6.1.43), encoded by CAX4 [YGR036C]. added after new annotation (PR #142) | model.S(602,3615) curated (PR #222)
- dolichyl D-mannosyl phosphate + G10595 <=> dolichyl phosphate + G10596 in the endoplasmic reticulum. Alpha-1,2-mannosyltransferase ALG9 (EC 2.4.1.259) (EC 2.4.1.261) (Asparagine-linked glycosylation protein 9) (Dol-P-Man:Man(6)GlcNAc(2)-PP-Dol alpha-1,2-mannosyltransferase) (Dol-P-Man:Man(8)GlcNAc(2)-PP-Dol alpha-1,2-mannosyltransferase), encoded by ALG9 [YNL219C]. added after new annotation (PR #142) | model.S(602,3674) curated (PR #222)
- dolichyl D-mannosyl phosphate + G10597 <=> dolichyl phosphate + G00007 in the endoplasmic reticulum. Alpha-1,2-mannosyltransferase ALG9 (EC 2.4.1.259) (EC 2.4.1.261) (Asparagine-linked glycosylation protein 9) (Dol-P-Man:Man(6)GlcNAc(2)-PP-Dol alpha-1,2-mannosyltransferase) (Dol-P-Man:Man(8)GlcNAc(2)-PP-Dol alpha-1,2-mannosyltransferase), encoded by ALG9 [YNL219C]. added after new annotation (PR #142)
- H+ + Dolichyl beta-D-glucosyl phosphate + G10598 <=> dolichyl phosphate + G10599 in the endoplasmic reticulum. dolichyl beta-D-glucosyl phosphate:D-Glc-alpha-(1->3)-D-Man-alpha-(1->2)-D-Man-alpha-(1->2)-D-Man-alpha-(1->3)-[D-Man-alpha-(1->2)-D-Man-alpha-(1->3)-[D-Man-alpha-(1->2)-D-Man-alpha-(1->6)]-D-Man-alpha-(1->6)]-D-Man-beta-(1->4)-D-GlcNAc-beta-(1->4)-D-GlcNAc-diphosphodolichol alpha-1,3-glucosyltransferase (EC 2.4.1.265), encoded by ALG8 [YOR067C]. added after new annotation (PR #142) | model.S(602,3682) curated (PR #222)
- dolichyl phosphate + UDP-D-glucose <=> 2 H+ + UDP + Dolichyl beta-D-glucosyl phosphate in the endoplasmic reticulum. UDPglucose:dolichyl-phosphate beta-D-glucosyltransferase (EC 2.4.1.117), encoded by ALG5 [YPL227C]. added after new annotation (PR #142) | MetaNetX ID curated (PR #220) | model.S(602,3689) curated (PR #222)
- GDP-alpha-D-mannose + G10694 <=> H+ + GDP + G01813 in the endoplasmic reticulum. Initiation-specific alpha-1,6-mannosyltransferase (EC 2.4.1.232) (Outer chain elongation protein 1), encoded by OCH1 [YGL038C]. added after new annotation (PR #142)
- 2 GDP-alpha-D-mannose + G00005 <=> 2 H+ + 2 GDP + G10526 in the endoplasmic reticulum. GDP-mannose:glycolipid 1,2-alpha-D-mannosyltransferase (EC 2.4.1.131), encoded by ALG11 [YNL048W]. added after new annotation (PR #142)
- 2 GDP-alpha-D-mannose + G10526 <=> 2 H+ + 2 GDP + G00006 in the endoplasmic reticulum. GDP-mannose:glycolipid 1,2-alpha-D-mannosyltransferase (EC 2.4.1.131), encoded by ALG11 [YNL048W]. added after new annotation (PR #142)